target_model_Cluster25_nrps_ladderane_arylpolyene (kaist-sbml/gem): Unassigned
Organism: an organism or community that the file does not name
13 reactions and 51 genes.

1. Trans-aconitate methyltransferase (ACONMT), EC 2.1.1.144
   trans-Aconitate + S-Adenosyl-L-methionine => E-3-carboxy-2-pentenedioate 6-methyl ester + S-Adenosyl-L-homocysteine  (cytoplasm)
   Genes: SAP1_RS18510

2. catalase (CAT), EC 1.11.1.21, 1.11.1.6
   2 Hydrogen peroxide => O2 + 2 H2O  (cytoplasm)
   Genes: SAP1_RS02240 or SAP1_RS16755 or SAP1_RS10695 or SAP1_RS15895 or (SAP1_RS02240 and SAP1_RS16755 and SAP1_RS10695 and SAP1_RS15895 and SAP1_RS28975 and SAP1_RS29325) or SAP1_RS02240 or SAP1_RS16755 or SAP1_RS10695 or SAP1_RS15895

3. crotonyl-CoA carboxylase/reductase (CCCR)
   Crotonoyl-CoA + CO2 + NADPH => NADP+ + (2S)-ethylmalonyl-CoA  (cytoplasm)
   Genes: SAP1_RS15065 or SAP1_RS02590 or SAP1_RS10105

4. ethylmalonyl-CoA epimerase (EME)
   (2S)-ethylmalonyl-CoA <=> (2R)-ethylmalonyl-CoA  (cytoplasm)
   Genes: SAP1_RS14900

5. (2R)-ethylmalonyl-CoA CoA-carbonylmutase (EMCCCM)
   (2R)-ethylmalonyl-CoA <=> (2S)-methylsuccinyl-CoA  (cytoplasm)
   Genes: SAP1_RS10765 or SAP1_RS15145 or SAP1_RS10110 or SAP1_RS17555 or SAP1_RS14775

6. choline dehydrogenase (CHOLD), EC 1.1.1, 1.1.1.1
   Choline + NAD+ => Betaine aldehyde + H+ + NADH  (cytoplasm)
   Genes: SAP1_RS17820 or SAP1_RS35775 or SAP1_RS08620

7. betaine-aldehyde dehydrogenase (BETALDHx), EC 1.2.1.8
   NAD+ + Betaine aldehyde + H2O => NADH + Glycine betaine + 2 H+  (cytoplasm)
   Genes: SAP1_RS17825 or SAP1_RS33980 or SAP1_RS06455 or SAP1_RS13545 or SAP1_RS13635 or SAP1_RS27635 or SAP1_RS35785 or SAP1_RS30250 or SAP1_RS04430 or SAP1_RS24095 or SAP1_RS14230 or SAP1_RS17380 or SAP1_RS08625 or SAP1_RS19705 or SAP1_RS36740 or SAP1_RS13490 or SAP1_RS34645 or SAP1_RS36865 or SAP1_RS25945 or SAP1_RS36965

8. betaine-aldehyde dehydrogenase (BETALDHy), EC 1.2.1.8
   H2O + Betaine aldehyde + NADP+ => 2 H+ + Glycine betaine + NADPH  (cytoplasm)
   Genes: SAP1_RS17825 or SAP1_RS33980 or SAP1_RS06455 or SAP1_RS13545 or SAP1_RS13635 or SAP1_RS27635 or SAP1_RS35785 or SAP1_RS30250 or SAP1_RS04430 or SAP1_RS24095 or SAP1_RS14230 or SAP1_RS17380 or SAP1_RS08625 or SAP1_RS19705 or SAP1_RS36740 or SAP1_RS13490 or SAP1_RS34645 or SAP1_RS36865 or SAP1_RS25945 or SAP1_RS36965

9. glutathione peridoxase (GTHPi), EC 1.11.1.9
   2 Reduced glutathione + Hydrogen peroxide => Oxidized glutathione + 2 H2O  (cytoplasm)
   Genes: SAP1_RS19605

10. HCO3 equilibration reaction (HCO3E), EC 4.2.1.1
   H2O + CO2 <=> Bicarbonate + H+  (cytoplasm)
   Genes: SAP1_RS31555 or SCO3721 or SAP1_RS11630 or SAP1_RS29265

11. superoxide dismutase (SPODM), EC 1.15.1.1
   2 Superoxide anion + 2 H+ => Hydrogen peroxide + O2  (cytoplasm)
   Genes: SAP1_RS28005 or SAP1_RS15580

12. hydrogen peroxide reductase (thioredoxin) (THIORDXi), EC 1.11.1.15, 1.11.1.16
   Hydrogen peroxide + Reduced thioredoxin => Oxidized thioredoxin + 2 H2O  (cytoplasm)
   Genes: SAP1_RS26780 or SAP1_RS22335 or SAP1_RS14660 or SAP1_RS22335 or SAP1_RS14660

13. uricase (URIC), EC 1.7.3.3
   2 H2O + O2 + Urate => Allantoin + CO2 + Hydrogen peroxide  (cytoplasm)
   Genes: SAP1_RS10660 and SAP1_RS10655

Genes: SAP1_RS18510, SAP1_RS17825, SAP1_RS33980, SAP1_RS06455, SAP1_RS13545, SAP1_RS13635, SAP1_RS27635, SAP1_RS35785, SAP1_RS30250, SAP1_RS04430, SAP1_RS24095, SAP1_RS14230, SAP1_RS17380, SAP1_RS08625, SAP1_RS19705, SAP1_RS36740, SAP1_RS13490, SAP1_RS34645, SAP1_RS36865, SAP1_RS25945, SAP1_RS36965, SAP1_RS02240, SAP1_RS16755, SAP1_RS10695, SAP1_RS15895, SAP1_RS28975, SAP1_RS29325, SAP1_RS15065, SAP1_RS02590, SAP1_RS10105, SAP1_RS17820, SAP1_RS35775, SAP1_RS08620, SAP1_RS10765, SAP1_RS15145, SAP1_RS10110, SAP1_RS17555, SAP1_RS14775, SAP1_RS14900, SAP1_RS19605, SAP1_RS31555, SCO3721, SAP1_RS11630, SAP1_RS29265, SAP1_RS28005, SAP1_RS15580, SAP1_RS26780, SAP1_RS22335, SAP1_RS14660, SAP1_RS10660, SAP1_RS10655